Glycine, serine, alanine, and threonine metabolism in Clostridium glycolicum ATCC 14880 = DSM 1288
Subsystem of AGORA 1.03 Clostridium glycolicum ATCC 14880 = DSM 1288, a genome-scale metabolic model of Clostridium glycolicum ATCC 14880 = DSM 1288. It holds 18 reactions and 30 genes.

1. aspartate kinase, irreversible
   L-aspartate(1-) + ATP -> 4-Phospho-L-aspartate + ADP  (cytosol)
   Genes: 1121315.3.peg.2192 or 1121315.3.peg.2971

2. aspartate-semialdehyde dehydrogenase, EC 1.2.1.11
   L-Aspartate 4-semialdehyde + Nicotinamide adenine dinucleotide phosphate + hydrogenphosphate <-> 4-Phospho-L-aspartate + proton + Nicotinamide adenine dinucleotide phosphate - reduced  (cytosol)
   Genes: 1121315.3.peg.1540

3. choline dehydrogenase, EC 1.1.1, 1.1.1.1
   Choline + Nicotinamide adenine dinucleotide -> betaine aldehyde + proton + Nicotinamide adenine dinucleotide - reduced  (cytosol)
   Genes: g.207085.CDS.2110 or g.207085.CDS.3108 or g.207085.CDS.1430 or g.207085.CDS.2611

4. homoserine dehydrogenase (NADH)
   L-homoserine + Nicotinamide adenine dinucleotide <-> L-Aspartate 4-semialdehyde + proton + Nicotinamide adenine dinucleotide - reduced  (cytosol)
   Genes: 1121315.3.peg.810

5. homoserine dehydrogenase (NADPH), EC 1.1.1.3
   L-homoserine + Nicotinamide adenine dinucleotide phosphate <-> L-Aspartate 4-semialdehyde + proton + Nicotinamide adenine dinucleotide phosphate - reduced  (cytosol)
   Genes: 1121315.3.peg.810

6. homoserine kinase, EC 2.7.1.39
   ATP + L-homoserine -> ADP + proton + O-phosphonato-L-homoserine(2-)  (cytosol)
   Genes: 1121315.3.peg.2239

7. Threonine Synthase, EC 4.2.3.1
   Water + O-phosphonato-L-homoserine(2-) -> hydrogenphosphate + L-threonine  (cytosol)
   Genes: 1121315.3.peg.2238

8. Threonine aldolase
   L-threonine -> acetaldehyde + Glycine  (cytosol)
   Genes: 1121315.3.peg.2895

9. glycine-cleavage complex, EC 1.4.4.2
   Glycine + proton + Lipoylprotein -> S-Aminomethyldihydrolipoylprotein + carbon dioxide  (cytosol)
   Genes: g.207085.CDS.2279 or g.207085.CDS.2285

10. glycine cleavage complex, EC 2.1.2.10
   S-Aminomethyldihydrolipoylprotein + 5,6,7,8-Tetrahydrofolate -> Dihydrolipolprotein + 5,10-Methylenetetrahydrofolate + Ammonium  (cytosol)
   Genes: (unknown gene and g.207085.CDS.3275) or g.207085.CDS.3628

11. glycine-cleavage complex, EC 1.8.1.4
   Dihydrolipolprotein + Nicotinamide adenine dinucleotide -> proton + Lipoylprotein + Nicotinamide adenine dinucleotide - reduced  (cytosol)
   Genes: g.207085.CDS.3880 or (unknown gene and g.207085.CDS.3275) or (g.207085.CDS.2279 and g.207085.CDS.3275 and g.207085.CDS.2285)

12. L-Threonine Deaminase, EC 4.3.1.19
   L-threonine -> 2-Oxobutanoate + Ammonium  (cytosol)
   Genes: 1121315.3.peg.1409 or 1121315.3.peg.1462 or 1121315.3.peg.2868

13. 3-Phospho-D-glycerateNAD+ 2-oxidoreductase
   3-Phospho-D-glycerate + Nicotinamide adenine dinucleotide <-> 3-phosphonatooxypyruvate(3-) + proton + Nicotinamide adenine dinucleotide - reduced  (cytosol)
   Genes: 1121315.3.peg.1614 or 1121315.3.peg.210 or 1121315.3.peg.3787 or 1121315.3.peg.624

14. Phosphoserine Transaminase, EC 2.6.1.52
   3-phosphonatooxypyruvate(3-) + L-glutamate(1-) -> 2-Oxoglutarate + O-Phospho-L-serine  (cytosol)

15. Phosphoserine Phosphatase (L-Serine), EC 3.1.3.3
   Water + O-Phospho-L-serine -> hydrogenphosphate + L-serine  (cytosol)
   Genes: 1121315.3.peg.562

16. glycine hydroxymethyltransferase
   L-serine + 5,6,7,8-Tetrahydrofolate -> Glycine + Water + 5,10-Methylenetetrahydrofolate  (cytosol)
   Genes: 1121315.3.peg.1177 or 1121315.3.peg.3264

17. serine-pyruvate aminotransferase, EC 2.6.1.51
   pyruvate + L-serine <-> L-alanine + 3-hydroxypyruvate  (cytosol)
   Genes: g.207085.CDS.3232 and unknown gene

18. sarcosine oxidase, EC 1.5.3.1
   Water + O2 + Sarcosine -> formaldehyde + Glycine + Hydrogen peroxide  (cytosol)
   Genes: (g.207085.CDS.3607 or g.207085.CDS.3812 or g.207085.CDS.3311) and unknown gene